1261062.4 (emmamglass/bacterialvaginosis_interactions): Purine metabolism
Organism: Gardnerella pickettii JCP8017A
60 reactions and 55 genes.
The model file names no subsystems; reactions are grouped by the subsystem or pathway that their identifiers have in BiGG, VMH, KEGG or MetaCyc, so a group may be only a fragment of its pathway.
Identifiers like gvg:HMPREF0421_21112 are KEGG genes, often of other species, which seem to stand in for this genome's matching genes.

- ATP + GTP ⇌ Guanosine 5'-triphosphate,3'-diphosphate + AMP + 2 H+ in the cytosol. Gtp Diphosphokinase (EC 2.7.6.5), encoded by gvg:HMPREF0421_21112 or gvh:HMPREF9231_0300 or gvh:HMPREF9231_0928.
- H2O + Guanosine 5'-triphosphate,3'-diphosphate → Guanosine 3',5'-bis(diphosphate) + Phosphate + H+ in the cytosol. Guanosine-5'-Triphosphate,3'-Diphosphate Pyrophosphatase (EC 3.6.1.11, 3.6.1.40), encoded by gvg:HMPREF0421_20721.
- H2O + Guanosine 3',5'-bis(diphosphate) → PPi + GDP in the cytosol. Guanosine-3',5'-bis(diphosphate) 3'-pyrophosphohydrolase (EC 3.1.7.2), encoded by gvh:HMPREF9231_0928.
- H2O + AMP → Adenosine + Phosphate in the cytosol. 5'-Nucleotidase (EC 3.1.3.5), encoded by bih:BIP78_1623.
- H2O + Adenosine ⇌ Adenine + beta-D-Ribofuranose in the cytosol. N-Ribosyladenine Ribohydrolase (EC 3.2.2.1, 3.2.2.7), encoded by gvg:HMPREF0421_21146 or gva:HMPREF0424_1044 or bbv:HMPREF9228_1466 or gvh:HMPREF9231_1032 or gva:HMPREF0424_0577.
- H2O + AMP ⇌ alpha-D-Ribose 5-phosphate + Adenine in the cytosol. Amp Phosphoribohydrolase (EC 3.2.2.4), encoded by prag:EKN56_03970.
- PRPP + Adenine → PPi + AMP + H+ in the cytosol. ADENPRIBOSYLTRAN-RXN (EC 2.4.2.7, 2.4.2.8), encoded by gvg:HMPREF0421_20441 or syf:Synpcc7942_2454 or gvg:HMPREF0421_20854 or psl:Psta_3613.
- H2O + Inosine ⇌ HYXN + beta-D-Ribofuranose in the cytosol. Inosinase (EC 3.2.2.1, 3.2.2.2), encoded by gvg:HMPREF0421_21146 or gva:HMPREF0424_1044 or bbv:HMPREF9228_1466 or gvh:HMPREF9231_1032 or gva:HMPREF0424_0577.
- PRPP + HYXN → PPi + H+ + IMP in the cytosol. Hypoxanthine Phosphoribosyltransferase (EC 2.4.2.8), encoded by gvg:HMPREF0421_20441.
- IMP + H2O ⇌ Inosine + Phosphate in the cytosol. 5'-AMP nucleotidase (EC 3.1.3.5, 3.1.3.99), encoded by bih:BIP78_1623.
- H2O + NAD + IMP ⇌ NADH + H+ + XMP in the cytosol. IMP dehydrogenase (EC 1.1.1.205), encoded by gvg:HMPREF0421_20943 or gvh:HMPREF9231_0768.
- XMP + H2O → Xanthosine + Phosphate in the cytosol. Xanthosine 5'-Phosphate Phosphohydrolase (EC 3.1.3.5), encoded by bih:BIP78_1623.
- H2O + Xanthosine ⇌ XAN + D-Ribose in the cytosol. RXN0-363 (EC 3.2.2.1, 3.2.2.8), encoded by gvg:HMPREF0421_21146 or gva:HMPREF0424_1044 or bbv:HMPREF9228_1466 or gvh:HMPREF9231_1032 or gva:HMPREF0424_0577.
- PRPP + XAN → PPi + H+ + XMP in the cytosol. Xmp:Pyrophosphate Phosphoribosyltransferase (EC 2.4.2.22, 2.4.2.8), encoded by gvh:HMPREF9231_0433 or gvg:HMPREF0421_20441.
- ATP + NH3 + XMP → PPi + AMP + 3 H+ + GMP in the cytosol. Gmp Synthetase (EC 6.3.4.1, 6.3.5.2), encoded by gvh:HMPREF9231_0973.
- GMP + H2O ⇌ Guanosine + Phosphate in the cytosol. 5'-AMP nucleotidase (EC 3.1.3.5), encoded by bih:BIP78_1623.
- H2O + Guanosine ⇌ Guanine + beta-D-Ribofuranose in the cytosol. Guanosine ribohydrolase (EC 3.2.2.1), encoded by gvg:HMPREF0421_21146 or gva:HMPREF0424_1044 or bbv:HMPREF9228_1466 or gvh:HMPREF9231_1032 or gva:HMPREF0424_0577.
- PRPP + Guanine → PPi + H+ + GMP in the cytosol. Diphosphate 5-Phospho-Alpha-D-Ribosyltransferase (EC 2.4.2.22, 2.4.2.7, 2.4.2.8), encoded by gvh:HMPREF9231_0433 or gvg:HMPREF0421_20441 or syf:Synpcc7942_2454 or gvg:HMPREF0421_20854 or psl:Psta_3613.
- ATP + H+ + GMP ⇌ ADP + GDP in the cytosol. Guanylate Kinase (EC 2.7.4.8), encoded by gvg:HMPREF0421_20760.
- H2O + ATP + L-Glutamine + XMP → PPi + AMP + L-Glutamate + 3 H+ + GMP in the cytosol. GMP synthase (EC 6.3.5.2), encoded by gvh:HMPREF9231_0973.
- GTP + L-Aspartate + IMP → Phosphate + GDP + 2 H+ + Adenylosuccinate in the cytosol. ADENYLOSUCCINATE-SYNTHASE-RXN (EC 6.3.4.4), encoded by gvh:HMPREF9231_1337.
- Adenylosuccinate ⇌ AMP + Fumarate in the cytosol. 6-N-(1,2-dicarboxyethyl)AMP AMP-lyase (EC 4.3.2.2), encoded by gvh:HMPREF9231_0908.
- SAICAR ⇌ AICAR + Fumarate in the cytosol. 6-N-(1,2-Dicarboxyethyl)Amp Amp-Lyase (EC 4.3.2.2), encoded by gvh:HMPREF9231_0908.
- 10-Formyltetrahydrofolate + AICAR ⇌ FAICAR + Tetrahydrofolate in the cytosol. 10-Formyltetrahydrofolate:5'-phosphoribosyl-5-amino-4- (EC 2.1.2.3), encoded by gvh:HMPREF9231_0718.
- 10-Formyltetrahydrofolate + GAR ⇌ H+ + Tetrahydrofolate + N-Formyl-GAR in the cytosol. Phosphoribosylglycinamide Formyltransferase (EC 2.1.2.2), encoded by gvg:HMPREF0421_20872.
- H2O + ATP + L-Glutamine + N-Formyl-GAR → ADP + Phosphate + L-Glutamate + H+ + 5'-Phosphoribosylformylglycinamidine in the cytosol. Phosphoribosylformylglycinamidine Synthase (EC 6.3.5.3), encoded by gvh:HMPREF9231_0694.
- 5'-Phosphoribosylformylglycinamidine + ATP ⇌ AIR + ADP + Phosphate + H+ in the cytosol. Phosphoribosylformylglycinamidine Cyclo-Ligase (EC 6.3.3.1), encoded by gva:HMPREF0424_1033 or erm:EYR00_11420 or clt:CM240_2724.
- ATP + H2CO3 + AIR → 5-phosphoribosyl-5-carboxyaminoimidazole + ADP + Phosphate + 2 H+ in the cytosol. 5-Amino-1-(5-Phospho-D-Ribosyl)Imidazole:Carbon-Dioxide Ligase (Adp-Forming) (EC 6.3.4.18), encoded by gvg:HMPREF0421_20882.
- FAICAR → H2O + IMP in the cytosol. IMP 1,2-hydrolase (decyclizing) (EC 2.1.2.3, 3.5.4.10), encoded by gvh:HMPREF9231_0718.
- dAMP + H2O → Deoxyadenosine + Phosphate in the cytosol. 2'-Deoxyadenosine 5'-monophosphate phosphohydrolase (EC 3.1.3.5), encoded by bih:BIP78_1623.
- APS + PPi → Sulfate + ATP in the cytosol. Sulfate Adenylyltransferase (EC 2.7.7.4), encoded by azt:TSH58p_03810 or gak:X907_0578 or rpe:RPE_1761 or abq:ABAZ39_06030.
- ATP + APS ⇌ 3-phosphoadenylylsulfate + ADP + H+ in the cytosol. Adenylylsulfate Kinase (EC 2.7.1.25), encoded by azt:TSH58p_03810 or gak:X907_0578 or rpe:RPE_1761 or abq:ABAZ39_06030.
- GDP + Phosphoenolpyruvate + H+ ⇌ Pyruvate + GTP in the cytosol. GTP:pyruvate 2-O-phosphotransferase (EC 2.7.1.40), encoded by gvh:HMPREF9231_0596.
- dGDP + Phosphoenolpyruvate + H+ ⇌ dGTP + Pyruvate in the cytosol. dATP:pyruvate O2-phosphotransferase (EC 2.7.1.40), encoded by gvh:HMPREF9231_0596.
- dADP + Phosphoenolpyruvate + H+ ⇌ dATP + Pyruvate in the cytosol. dATP:pyruvate 2-O-phosphotransferase (EC 2.7.1.40), encoded by gvh:HMPREF9231_0596.
- H2O + dGTP → PPi + 2 H+ + dGMP in the cytosol. 2'-Deoxyguanosine 5'-triphosphate diphosphohydrolase (EC 3.6.1.-, 3.6.1.19), encoded by cst:CLOST_0588 or gvh:HMPREF9231_1158.
- dGMP + H2O → Deoxyguanosine + Phosphate in the cytosol. 2'-Deoxyguanosine 5'-monophosphate phosphohydrolase (EC 3.1.3.5), encoded by bih:BIP78_1623.
- H2O + dGTP ⇌ Triphosphate + Deoxyguanosine + H+ in the cytosol. dGTP triphosphohydrolase (EC 3.1.5.1), encoded by gvg:HMPREF0421_20910.
- ATP + H+ + dGMP ⇌ ADP + dGDP in the cytosol. Dgmp Phosphotransferase (EC 2.7.4.12, 2.7.4.8), encoded by gvg:HMPREF0421_20760.
- GDP + trdrd ⇌ H2O + dGDP + trdox in the cytosol. 2'-Deoxyguanosine 5'-diphosphate:oxidized-thioredoxin (EC 1.17.4.1), encoded by gvg:HMPREF0421_21333 or mev:Metev_0772 or jpo:G7058_09485 or gvh:HMPREF9231_0189.
- ADP + trdrd ⇌ H2O + dADP + trdox in the cytosol. 2'-Deoxyadenosine 5'-diphosphate:oxidized-thioredoxin (EC 1.17.4.1), encoded by gvg:HMPREF0421_21333 or mev:Metev_0772 or jpo:G7058_09485 or gvh:HMPREF9231_0189.
- ATP + H+ + dAMP ⇌ ADP + dADP in the cytosol. Atp:Damp Phosphotransferase (EC 2.7.4.11, 2.7.4.3), encoded by gvg:HMPREF0421_21262.
- ATP + AMP + H+ ⇌ 2 ADP in the cytosol. Adenylokinase (EC 2.7.4.3), encoded by gvg:HMPREF0421_21262.
- 5'-Phosphoribosyl-4-carboxy-5-aminoimidazole → 5-phosphoribosyl-5-carboxyaminoimidazole + H+ in the cytosol. 5-carboxyamino-1-(5-phospho-D-ribosyl)imidazole carboxymutase (EC 5.4.99.18), encoded by gvg:HMPREF0421_20883.
- ATP → cAMP + PPi + H+ in the cytosol. Adenylate Cyclase, Nucleus (EC 4.6.1.1), encoded by lfs:HFV01_24045 or ter:Tery_3412 or arp:NIES39_A07050 or aba:Acid345_2395.
- GTP → cGMP + PPi + H+ in the cytosol. Guanylate Cyclase, Nucleus (EC 4.6.1.1, 4.6.1.2), encoded by lfs:HFV01_24045 or ter:Tery_3412 or arp:NIES39_A07050 or aba:Acid345_2395.
- dITP + H2O → dIMP + PPi + 2 H+ in the cytosol. 2'-Deoxyinosine-5'-triphosphate pyrophosphohydrolase (EC 3.6.1.-, 3.6.1.19), encoded by cst:CLOST_0588 or gvh:HMPREF9231_1158.
- H2O + GTP → PPi + 2 H+ + GMP in the cytosol. GTP diphosphohydrolase (diphosphate-forming) (EC 3.6.1.19, 3.6.1.8), encoded by cst:CLOST_0588 or gvh:HMPREF9231_1158.
- ITP + H2O → PPi + 2 H+ + IMP in the cytosol. Inosine 5'-triphosphate pyrophosphohydrolase (EC 3.6.1.-, 3.6.1.19, 3.6.1.8), encoded by cst:CLOST_0588 or gvh:HMPREF9231_1158.
- H2O + ATP → ADP + Phosphate + H+ in the cytosol. 3.6.4.9-RXN (EC 3.6.1.15, 3.6.1.3, 3.6.1.5), encoded by ntd:EGO55_16250 or cki:Calkr_2296 or sta:STHERM_c14920.
- XppppX + H2O → H+ + XMP + XTP in the cytosol. P1,P4-Bis(5'-nucleosyl)-tetraphosphate nucleotidohydrolase (EC 3.6.1.17), encoded by pas:Pars_2202.
- XTP + H2O → PPi + 2 H+ + XMP in the cytosol. XTP pyrophosphohydrolase (EC 3.6.1.-, 3.6.1.19, 3.6.1.66), encoded by cst:CLOST_0588 or gvh:HMPREF9231_1158.
- GppppG + H2O → GTP + H+ + GMP in the cytosol. Bis(5'-Nucleosyl)-Tetraphosphatase (Asymmetrical) (EC 3.6.1.17), encoded by pas:Pars_2202.
- H2O + L-Glutamine + PRPP → PPi + L-Glutamate + H+ + 5-Phosphoribosylamine in the cytosol. Glutamine Ribosylpyrophosphate 5-Phosphate Amidotransferase (EC 2.4.2.14), encoded by gvg:HMPREF0421_20875.
- 5-Phosphoribosylamine + ATP + Glycine → ADP + Phosphate + H+ + GAR in the cytosol. Phosphoribosylglycinamide Synthetase (EC 6.3.4.13), encoded by gvg:HMPREF0421_20877.
- 5-Amino-4-imidazolecarboxyamide + PRPP → AICAR + PPi + H+ in the cytosol. 1-(5'-Phosphoribosyl)-5-Amino-4-Imidazolecarboxamide:Pyrophosphate Phosphoribosyltransferase (EC 2.4.2.7), encoded by syf:Synpcc7942_2454 or gvg:HMPREF0421_20854 or psl:Psta_3613.
- ATP + L-Aspartate + 5'-Phosphoribosyl-4-carboxy-5-aminoimidazole → ADP + Phosphate + 2 H+ + SAICAR in the cytosol. Phosphoribosylaminoimidazole-Succinocarboxamide Synthetase (EC 6.3.2.6), encoded by gvh:HMPREF9231_0695.
- ATP + APS → Sulfate + H+ + AppppA in the cytosol. APS:ATP adenylyltransferase (EC 2.7.7.53), encoded by sta:STHERM_c10710.
- AppppA + H2O ⇌ ATP + AMP + H+ in the cytosol. P1,P4-Bis(5'-Adenosyl)-Tetraphosphate Adenylohydrolase (EC 3.6.1.17, 3.6.1.61), encoded by pas:Pars_2202.
- ATP + ADP → Phosphate + H+ + AppppA in the cytosol. ADP:ATP adenylyltransferase (EC 2.7.7.53), encoded by sta:STHERM_c10710.

Genes: gvg:HMPREF0421_21112, gvh:HMPREF9231_0300, gvh:HMPREF9231_0928, bih:BIP78_1623, azt:TSH58p_03810, gak:X907_0578, rpe:RPE_1761, abq:ABAZ39_06030, gvh:HMPREF9231_0596, gvg:HMPREF0421_20943, gvh:HMPREF9231_0768, gvg:HMPREF0421_20760, gvh:HMPREF9231_0908, gvh:HMPREF9231_0718, gvg:HMPREF0421_21146, gva:HMPREF0424_1044, bbv:HMPREF9228_1466, gvh:HMPREF9231_1032, gva:HMPREF0424_0577, gvg:HMPREF0421_21262, gvg:HMPREF0421_20883, gvg:HMPREF0421_20872, gvh:HMPREF9231_0433, gvg:HMPREF0421_20441, syf:Synpcc7942_2454, gvg:HMPREF0421_20854, psl:Psta_3613, lfs:HFV01_24045, ter:Tery_3412, arp:NIES39_A07050, aba:Acid345_2395, cst:CLOST_0588, gvh:HMPREF9231_1158, gvg:HMPREF0421_21333, mev:Metev_0772, jpo:G7058_09485, gvh:HMPREF9231_0189, ntd:EGO55_16250, cki:Calkr_2296, sta:STHERM_c14920, gvg:HMPREF0421_20877, gvg:HMPREF0421_20721, pas:Pars_2202, prag:EKN56_03970, gvh:HMPREF9231_1337, gva:HMPREF0424_1033, erm:EYR00_11420, clt:CM240_2724, gvg:HMPREF0421_20875, gvh:HMPREF9231_0695, gvg:HMPREF0421_20882, gvg:HMPREF0421_20910, gvh:HMPREF9231_0694, sta:STHERM_c10710, gvh:HMPREF9231_0973